One subsystem of SRR9219854.asm1 (Gibbons-Lab/2021_microbiome_course_data), a genome-scale metabolic model of an organism or community that the file does not name: 8 reactions and 7 genes.
The model file names no subsystems; reactions are grouped by the subsystem or pathway that their identifiers have in BiGG, VMH, KEGG or MetaCyc, so a group may be only a fragment of its pathway.

reaction | equation | compartment | EC | gene rule | PMID
Alkaline phosphatase | Dihydroxyacetone phosphate + H2O => Dihydroxyacetone + Phosphate | cytosol | - | k141_70_112 | -
Glycerate kinase | ATP + (R)-Glycerate => 3-Phospho-D-glycerate + ADP + H+ | cytosol | - | k141_109_52 or k141_22_16 | -
Glycerophosphodiester phosphodiesterase (Glycerophosphocholine) | Sn-Glycero-3-phosphocholine + H2O => Choline + Glycerol 3-phosphate + H+ | extracellular space | - | k141_224_140 or k141_260_35 | -
Glycerophosphodiester phosphodiesterase (Glycerophosphoethanolamine) | Glycerophosphoglycerol + H2O => Glycerol 3-phosphate + Glycerol + H+ | extracellular space | - | k141_224_140 or k141_260_35 | -
Glycerophosphodiester phosphodiesterase (Glycerophosphoserine) | Glycerophosphoserine + H2O => Glycerol 3-phosphate + H+ + L-Serine | extracellular space | - | k141_224_140 or k141_260_35 | -
Glycerophosphodiester phosphodiesterase (Glycerophosphoglycerol) | Glycerophosphoglycerol [extracellular space] + H2O [cytosol] => Glycerol 3-phosphate [cytosol] + Glycerol [cytosol] + H+ [cytosol] | several | - | k141_224_140 or k141_260_35 | -
Glycerol kinase (reversible) | ATP + Glycerol => ADP + Glycerol 3-phosphate + H+ | cytosol | - | k141_101_42 | -
NAD diphosphatase, peroxisomal | H2O + NAD+ <=> AMP + NMN + 2 H+ | cytosol | - | k141_67_7 | -

Genes: k141_70_112, k141_109_52, k141_22_16, k141_101_42, k141_224_140, k141_260_35, k141_67_7

Subsystem: Lipid Metabolism